Cofactor and Prosthetic Group Biosynthesis in Corynebacterium halotolerans 307 CHAL
Subsystem of EMBL GEMs Corynebacterium halotolerans 307 CHAL, a genome-scale metabolic model of Corynebacterium halotolerans 307 CHAL. It holds 102 reactions and 92 genes.
The model file names no subsystems; reactions are grouped by the subsystem or pathway that their identifiers have in BiGG, VMH, KEGG or MetaCyc, so a group may be only a fragment of its pathway.

reaction | equation | compartment | EC | gene rule | PMID
4-Hydroxy-L-threonine kinase | 4-Hydroxy-L-threonine + ATP → ADP + H+ + O-Phospho-4-hydroxy-L-threonine | cytosol | 2.7.1 | - | -
O-Phospho-4-hydroxy-L-threonine:2-oxoglutarate aminotransferase | L-Glutamate + 2-Oxo-3-hydroxy-4-phosphobutanoate ⇌ 2-Oxoglutarate + O-Phospho-4-hydroxy-L-threonine | cytosol | 2.6.1.52 | WP_048740774.1 | -
2-oxoglutarate decarboxylase | 2-Oxoglutarate + H+ + Thiamine diphosphate → CO2 + Succinate semialdehyde-thiamin diphosphate anion | cytosol | 4.1.1.71 | WP_082144279.1 | -
2-succinyl-6-hydroxy-2,4-cyclohexadiene 1-carboxylate synthase | Isochorismate + Succinate semialdehyde-thiamin diphosphate anion → 2-Succinyl-6-hydroxy-2,4-cyclohexadiene-1-carboxylate + Pyruvate + Thiamine diphosphate | cytosol | - | WP_082144279.1 | -
O-succinylbenzoate-CoA synthase | 2-Succinyl-6-hydroxy-2,4-cyclohexadiene-1-carboxylate → H2O + O-Succinylbenzoate | cytosol | 4.2.1.113 | WP_048740033.1 | -
O-succinylbenzoate-CoA ligase | ATP + Coenzyme A + O-Succinylbenzoate → AMP + Diphosphate + O-Succinylbenzoyl-CoA | cytosol | 6.2.1.26 | WP_048742780.1 or WP_082144277.1 | -
Naphthoate synthase | O-Succinylbenzoyl-CoA → Coenzyme A + 1,4-Dihydroxy-2-naphthoate | cytosol | 4.1.3.36 | WP_048740031.1 | -
1,4-dihydroxy-2-naphthoate octaprenyltransferase | 1,4-Dihydroxy-2-naphthoate + All-trans-Octaprenyl diphosphate → 2-Demethylmenaquinone 8 + CO2 + H+ + Diphosphate | cytosol | - | WP_048740024.1 | -
S-adenosylmethione:2-demethylmenaquinone methyltransferase | 2-Demethylmenaquinone 8 + S-Adenosyl-L-methionine → S-Adenosyl-L-homocysteine + H+ + Menaquinone 8 | cytosol | - | WP_048743097.1 | -
1-deoxy-D-xylulose 5-phosphate synthase | Glyceraldehyde 3-phosphate + H+ + Pyruvate → CO2 + 1-deoxy-D-xylulose 5-phosphate | cytosol | 2.2.1.7 | WP_048743818.1 | -
1-deoxy-D-xylulose reductoisomerase | 1-deoxy-D-xylulose 5-phosphate + H+ + Nicotinamide adenine dinucleotide phosphate - reduced → 2-C-methyl-D-erythritol 4-phosphate + Nicotinamide adenine dinucleotide phosphate | cytosol | 1.1.1.267 | WP_048744000.1 | -
2-C-methyl-D-erythritol 4-phosphate cytidylyltransferase | 2-C-methyl-D-erythritol 4-phosphate + CTP + H+ → 4-(cytidine 5'-diphospho)-2-C-methyl-D-erythritol + Diphosphate | cytosol | 2.7.7.60 | WP_048744072.1 | -
4-(cytidine 5'-diphospho)-2-C-methyl-D-erythritol kinase | 4-(cytidine 5'-diphospho)-2-C-methyl-D-erythritol + ATP → 2-phospho-4-(cytidine 5'-diphospho)-2-C-methyl-D-erythritol + ADP + H+ | cytosol | 2.7.1.148 | WP_082144342.1 | -
2-C-methyl-D-erythritol 2,4-cyclodiphosphate synthase | 2-phospho-4-(cytidine 5'-diphospho)-2-C-methyl-D-erythritol → 2-C-methyl-D-erythritol 2,4-cyclodiphosphate + CMP | cytosol | 4.6.1.12 | WP_048744073.1 | -
2C-methyl-D-erythritol 2,4 cyclodiphosphate dehydratase | 2-C-methyl-D-erythritol 2,4-cyclodiphosphate + Nicotinamide adenine dinucleotide - reduced → 1-hydroxy-2-methyl-2-(E)-butenyl 4-diphosphate + H2O + Nicotinamide adenine dinucleotide | cytosol | - | WP_048744003.1 | -
1-hydroxy-2-methyl-2-(E)-butenyl 4-diphosphate reductase (dmpp) | H+ + 1-hydroxy-2-methyl-2-(E)-butenyl 4-diphosphate + Nicotinamide adenine dinucleotide - reduced → Dimethylallyl diphosphate + H2O + Nicotinamide adenine dinucleotide | cytosol | 1.17.1.2 | WP_048742057.1 or WP_048744291.1 | -
Dimethylallyltranstransferase | Dimethylallyl diphosphate + Isopentenyl diphosphate → Geranyl diphosphate + Diphosphate | cytosol | 2.5.1.1 | WP_048744578.1 | -
Geranyltranstransferase | Geranyl diphosphate + Isopentenyl diphosphate → Farnesyl diphosphate + Diphosphate | cytosol | 2.5.1.10 | WP_048741397.1 or WP_048744578.1 | -
Octaprenyl pyrophosphate synthase | Farnesyl diphosphate + 5 Isopentenyl diphosphate → All-trans-Octaprenyl diphosphate + 5 Diphosphate | cytosol | 2.5.1.90 | WP_048740042.1 | -
Isopentenyl-diphosphate D-isomerase | Isopentenyl diphosphate ⇌ Dimethylallyl diphosphate | cytosol | 5.3.3.2 | WP_048741261.1 | -
1-hydroxy-2-methyl-2-(E)-butenyl 4-diphosphate reductase (ipdp) | H+ + 1-hydroxy-2-methyl-2-(E)-butenyl 4-diphosphate + Nicotinamide adenine dinucleotide - reduced → H2O + Isopentenyl diphosphate + Nicotinamide adenine dinucleotide | cytosol | 1.17.1.2 | WP_048742057.1 or WP_048744291.1 | -
Thiazole phosphate synthesis | ATP + L-Cysteine + 1-deoxy-D-xylulose 5-phosphate + L-Tyrosine → 4-Methyl-5-(2-phosphoethyl)-thiazole + L-Alanine + AMP + CO2 + H+ + H2O + Diphosphate + 4-Hydroxy-benzyl alcohol | cytosol | - | WP_048739775.1 or WP_048739777.1 | -
Thiamine-phosphate diphosphorylase | 2-Methyl-4-amino-5-hydroxymethylpyrimidine diphosphate + 4-Methyl-5-(2-phosphoethyl)-thiazole + H+ → Diphosphate + Thiamin monophosphate | cytosol | 2.5.1.3 | WP_048739773.1 | -
Thiamine-phosphate kinase | ATP + Thiamin monophosphate → ADP + Thiamine diphosphate | cytosol | 2.7.4.16 | WP_048742371.1 | -
Thiamin pyrophosphatase | H2O + Thiamine diphosphate → H+ + Phosphate + Thiamin monophosphate | cytosol | 3.6.1.15 | WP_048740636.1 | -
4-amino-4-deoxychorismate synthase | Chorismate + L-Glutamine → 4-amino-4-deoxychorismate + L-Glutamate | cytosol | 2.6.1.85 | WP_048740564.1 and WP_082144339.1 | -
4-aminobenzoate synthase | 4-amino-4-deoxychorismate → 4-Aminobenzoate + H+ + Pyruvate | cytosol | 4.1.3.38 | WP_048742534.1 or WP_048743739.1 | -
Dihydropteroate synthase | 4-Aminobenzoate + 6-hydroxymethyl-dihydropterin pyrophosphate → Dihydropteroate + Diphosphate | cytosol | 2.5.1.15 | WP_048739826.1 or WP_048742952.1 | -
Dihydrofolate synthase | ATP + Dihydropteroate + L-Glutamate → ADP + 7,8-Dihydrofolate + H+ + Phosphate | cytosol | 6.3.2.17 | WP_048739415.1 | -
Dihydrofolate reductase | 7,8-Dihydrofolate + H+ + Nicotinamide adenine dinucleotide phosphate - reduced ⇌ Nicotinamide adenine dinucleotide phosphate + 5,6,7,8-Tetrahydrofolate | cytosol | 1.5.1.3 | WP_048740350.1 | -
Glutamyl-tRNA synthetase | ATP + L-Glutamate + TRNA (Glu) → AMP + L-Glutamyl-tRNA(Glu) + Diphosphate | cytosol | 6.1.1.24 | WP_048743486.1 | -
Glutamyl-tRNA reductase | L-Glutamyl-tRNA(Glu) + H+ + Nicotinamide adenine dinucleotide phosphate - reduced → L-Glutamate 1-semialdehyde + Nicotinamide adenine dinucleotide phosphate + TRNA (Glu) | cytosol | 1.2.1.70 | WP_053088044.1 | -
Glutamate-1-semialdehyde aminotransferase | L-Glutamate 1-semialdehyde ⇌ 5-Amino-4-oxopentanoate | cytosol | 5.4.3.8 | WP_048740002.1 | -
Porphobilinogen synthase | 2 5-Amino-4-oxopentanoate → H+ + 2 H2O + Porphobilinogen | cytosol | 4.2.1.24 | WP_048739996.1 | -
Hydroxymethylbilane synthase | H2O + 4 Porphobilinogen → Hydroxymethylbilane + 4 Ammonium | cytosol | 4.3.1.8 | WP_048740224.1 | -
Uroporphyrinogen-III synthase | Hydroxymethylbilane → H2O + Uroporphyrinogen III | cytosol | 4.2.1.75 | WP_082144274.1 | -
Uroporphyrinogen methyltransferase | 2 S-Adenosyl-L-methionine + Uroporphyrinogen III → 2 S-Adenosyl-L-homocysteine + Dihydrosirohydrochlorin + H+ | cytosol | 2.1.1.107 | WP_048744024.1 | -
Sirohydrochlorin dehydrogenase (NAD) | Dihydrosirohydrochlorin + Nicotinamide adenine dinucleotide → H+ + Nicotinamide adenine dinucleotide - reduced + Sirohydrochlorin | cytosol | 1.3.1.76 | WP_048744024.1 | -
Sirohydrochlorin ferrochelatase | Fe2+ + Sirohydrochlorin → 3 H+ + Siroheme | cytosol | 4.99.1.4 | WP_048744024.1 | -
SHCHD3 | Dihydrosirohydrochlorin + Nicotinamide adenine dinucleotide → H+ + Nicotinamide adenine dinucleotide - reduced + Sirohydrochlorin 2 | cytosol | - | WP_048744024.1 | -
Uroporphyrinogen decarboxylase (uroporphyrinogen III) | 4 H+ + Uroporphyrinogen III → 4 CO2 + Coproporphyrinogen III | cytosol | 4.1.1.37 | WP_048743813.1 | -
Coproporphyrinogen oxidase (O2 required) | Coproporphyrinogen III + 2 H+ + O2 → 2 CO2 + 2 H2O + Protoporphyrinogen IX | cytosol | 1.3.3.3 | WP_082144363.1 | -
Protoporphyrinogen oxidase (aerobic) | 1.5 O2 + Protoporphyrinogen IX → 3 H2O + Protoporphyrin | cytosol | 1.3.3.4 | WP_048743812.1 or WP_082144466.1 | -
Ferrochelatase | Fe2+ + Protoporphyrin → 2 H+ + Protoheme | cytosol | 4.99.1.1 | WP_048743617.1 | -
Aspartate 1-decarboxylase | L-Aspartate + H+ → Beta-Alanine + CO2 | cytosol | 4.1.1.15 | WP_048739834.1 | -
Pantothenate synthase | Beta-Alanine + ATP + (R)-Pantoate → AMP + H+ + (R)-Pantothenate + Diphosphate | cytosol | 6.3.2.1 | WP_082144260.1 | -
Pantothenate kinase | ATP + (R)-Pantothenate → D-4'-Phosphopantothenate + ADP + H+ | cytosol | 2.7.1.33 | WP_048741403.1 | -
Phosphopantothenate-cysteine ligase | D-4'-Phosphopantothenate + CTP + L-Cysteine → N-((R)-4-Phosphopantothenoyl)-L-cysteine + CMP + H+ + Diphosphate | cytosol | 6.3.2.5 | WP_048743714.1 | -
Phosphopantothenoylcysteine decarboxylase | N-((R)-4-Phosphopantothenoyl)-L-cysteine + H+ → CO2 + Pantetheine 4'-phosphate | cytosol | 4.1.1.36 | WP_048743714.1 | -
Pantetheine-phosphate adenylyltransferase | ATP + H+ + Pantetheine 4'-phosphate → Dephospho-CoA + Diphosphate | cytosol | 2.7.7.3 | WP_048742379.1 | -
Dephospho-CoA kinase | ATP + Dephospho-CoA → ADP + Coenzyme A + H+ | cytosol | 2.7.1.24 | WP_082144624.1 | -
L-aspartate oxidase | L-Aspartate + Fumarate → H+ + Iminoaspartate + Succinate | cytosol | 1.5.99 | WP_082144634.1 | -
Quinolinate synthase | Dihydroxyacetone phosphate + Iminoaspartate → 2 H2O + Phosphate + Quinolinate | cytosol | 2.5.1.72 | WP_082144635.1 | -
Nicotinate-nucleotide diphosphorylase (carboxylating) | 2 H+ + 5-Phospho-alpha-D-ribose 1-diphosphate + Quinolinate → CO2 + Nicotinate D-ribonucleotide + Diphosphate | cytosol | 2.4.2.19 | WP_048744489.1 | -
Biotin synthase (ala-L producing) | L-Cysteine + Dethiobiotin → L-Alanine + Biotin + 2 H+ | cytosol | - | WP_048744501.1 | -
Biotin synthase | Dethiobiotin + 2 Sulfur ⇌ Biotin + Hydrogen sulfide | cytosol | 2.8.1.6 | WP_048744501.1 | -
Cobinamide adenyltransferase | ATP + Cobinamide + H+ ⇌ Adenosyl cobinamide + Inorganic triphosphate | cytosol | 2.5.1.17 | WP_048744020.1 | -
Cob(I)alamin adenosyltransferase | ATP + Cob(I)alamin + H+ ⇌ Adenosylcobalamin + Inorganic triphosphate | cytosol | 2.5.1.17 | WP_048744020.1 | -
Cobinamide adenyltransferase | ATP + Cobinamide + H2O → Adenosyl cobinamide + Phosphate + Diphosphate | cytosol | - | - | -
Cob(I)alamin adenosyltransferase | ATP + Cob(I)alamin + H2O → Adenosylcobalamin + Phosphate + Diphosphate | cytosol | 2.5.1.17 | - | -
3,4-Dihydroxy-2-butanone-4-phosphate synthase | D-Ribulose 5-phosphate → 3,4-dihydroxy-2-butanone 4-phosphate + Formate + H+ | cytosol | 4.1.99.12 | - | -
Riboflavin synthase | 4-(1-D-Ribitylamino)-5-aminouracil + 3,4-dihydroxy-2-butanone 4-phosphate → 6,7-Dimethyl-8-(1-D-ribityl)lumazine + 2 H2O + Phosphate | cytosol | 2.5.1.78 | WP_048743695.1 and WP_048743700.1 | -
Riboflavin synthase | 2 6,7-Dimethyl-8-(1-D-ribityl)lumazine → 4-(1-D-Ribitylamino)-5-aminouracil + Riboflavin | cytosol | 2.5.1.9 | WP_048743695.1 and WP_048743700.1 | -
Riboflavin kinase | ATP + Riboflavin → ADP + FMN + H+ | cytosol | 2.7.1.26 | WP_048739279.1 or WP_048743912.1 | -
FMN adenylyltransferase | ATP + FMN + H+ → Flavin adenine dinucleotide oxidized + Diphosphate | cytosol | 2.7.7.2 | WP_048739279.1 | -
FMN reductase | FMN + H+ + Nicotinamide adenine dinucleotide - reduced → Reduced FMN + Nicotinamide adenine dinucleotide | cytosol | 1.5.1.42 | WP_048741817.1 or WP_048743756.1 or WP_065421589.1 | -
FMN reductase | FMN + H+ + Nicotinamide adenine dinucleotide phosphate - reduced → Reduced FMN + Nicotinamide adenine dinucleotide phosphate | cytosol | 1.5.1.39 | WP_048741817.1 or WP_048743756.1 | -
Erythrose 4-phosphate dehydrogenase | D-Erythrose 4-phosphate + H2O + Nicotinamide adenine dinucleotide ⇌ 4-Phospho-D-erythronate + 2 H+ + Nicotinamide adenine dinucleotide - reduced | cytosol | 1.2.1.72 | WP_048743940.1 | -
Erythronate 4-phosphate (4per) dehydrogenase | 4-Phospho-D-erythronate + Nicotinamide adenine dinucleotide ⇌ H+ + Nicotinamide adenine dinucleotide - reduced + 2-Oxo-3-hydroxy-4-phosphobutanoate | cytosol | 1.1.1.290 | - | -
FAD reductase | Flavin adenine dinucleotide oxidized + H+ + Nicotinamide adenine dinucleotide - reduced → Flavin adenine dinucleotide reduced + Nicotinamide adenine dinucleotide | cytosol | 1.5.1.45 | WP_048740038.1 or WP_053088166.1 | -
Glutathione oxidoreductase | Oxidized glutathione + H+ + Nicotinamide adenine dinucleotide phosphate - reduced ⇌ 2 Reduced glutathione + Nicotinamide adenine dinucleotide phosphate | cytosol | 1.8.1.7 | WP_048744012.1 | -
GTP cyclohydrolase I | GTP + H2O → 2-Amino-4-hydroxy-6-(erythro-1,2,3-trihydroxypropyl)dihydropteridine triphosphate + Formate + H+ | cytosol | 3.5.4.16 | WP_048739824.1 | -
Dihydroneopterin triphosphate pyrophosphatase | 2-Amino-4-hydroxy-6-(erythro-1,2,3-trihydroxypropyl)dihydropteridine triphosphate + H2O → Dihydroneopterin monophosphate + H+ + Diphosphate | cytosol | 3.6.1.67 | WP_048742689.1 or WP_053088086.1 or WP_065421587.1 or WP_082144226.1 or WP_082144432.1 | -
Dihydroneopterin monophosphate dephosphorylase | Dihydroneopterin monophosphate + H2O → Dihydroneopterin + Phosphate | cytosol | 3.6.1.- | WP_053088086.1 or WP_082144226.1 | -
Dihydroneopterin aldolase reversible | Dihydroneopterin ⇌ 6-hydroxymethyl dihydropterin + Glycolaldehyde | cytosol | 4.1.2.25 | WP_048739827.1 | -
6-hydroxymethyl-dihydropterin pyrophosphokinase | 6-hydroxymethyl dihydropterin + ATP → 6-hydroxymethyl-dihydropterin pyrophosphate + AMP + H+ | cytosol | 2.7.6.3 | - | -
GTP cyclohydrolase II (25drapp) | GTP + 3 H2O → 2,5-Diamino-6-(ribosylamino)-4-(3H)-pyrimidinone 5'-phosphate + Formate + 2 H+ + Diphosphate | cytosol | 3.5.4.25 | - | -
Diaminohydroxyphosphoribosylaminopryrimidine deaminase (25drapp) | 2,5-Diamino-6-(ribosylamino)-4-(3H)-pyrimidinone 5'-phosphate + H+ + H2O → 5-Amino-6-(5'-phosphoribosylamino)uracil + Ammonium | cytosol | 3.5.4.26 | WP_048743702.1 | -
5-amino-6-(5-phosphoribosylamino)uracil reductase | 5-Amino-6-(5'-phosphoribosylamino)uracil + H+ + Nicotinamide adenine dinucleotide phosphate - reduced → 5-Amino-6-(5'-phosphoribitylamino)uracil + Nicotinamide adenine dinucleotide phosphate | cytosol | 1.1.1.193 | WP_048743803.1 | -
Pyrimidine phosphatase | 5-Amino-6-(5'-phosphoribitylamino)uracil + H2O → 4-(1-D-Ribitylamino)-5-aminouracil + Phosphate | cytosol | 3.1.3.- | - | -
GTP diphosphokinase | ATP + GTP → AMP + Guanosine 3'-diphosphate 5'-triphosphate + H+ | cytosol | 2.7.6.5 | WP_048743768.1 or WP_048744510.1 | -
Guanosine 3'-diphosphate 5'-triphosphate 3'-diphosphatase | Guanosine 3'-diphosphate 5'-triphosphate + H2O → GTP + Diphosphate | cytosol | 3.1.7.2 | - | -
Hydroxymethylpyrimidine kinase (ATP) | 4-Amino-5-hydroxymethyl-2-methylpyrimidine + ATP → 4-Amino-2-methyl-5-phosphomethylpyrimidine + ADP + H+ | cytosol | 2.7.1.49 | WP_065421472.1 | -
Phosphomethylpyrimidine kinase | 4-Amino-2-methyl-5-phosphomethylpyrimidine + ATP → 2-Methyl-4-amino-5-hydroxymethylpyrimidine diphosphate + ADP | cytosol | 2.7.4.7 | WP_065421472.1 | -
2-Methyl-4-amino-5-hydroxymethylpyrimidine diphosphatase | 2-Methyl-4-amino-5-hydroxymethylpyrimidine diphosphate + H2O → 4-Amino-2-methyl-5-phosphomethylpyrimidine + H+ + Phosphate | cytosol | - | WP_048740636.1 | -
Isochorismate synthase | Chorismate ⇌ Isochorismate | cytosol | 5.4.4.2 | WP_048742342.1 or WP_053088104.1 | -
Isochorismatase | H2O + Isochorismate → 2,3-Dihydro-2,3-dihydroxybenzoate + Pyruvate | cytosol | 3.3.2.1 | - | -
2,3-dihydro-2,3-dihydroxybenzoate dehydrogenase | 2,3-Dihydro-2,3-dihydroxybenzoate + Nicotinamide adenine dinucleotide ⇌ 2,3-Dihydroxybenzoate + H+ + Nicotinamide adenine dinucleotide - reduced | cytosol | 1.3.1.28 | WP_048739384.1 | -
2,3-dihydroxybenzoate adenylate synthase | 2,3-Dihydroxybenzoate + ATP + H+ → (2,3-Dihydroxybenzoyl)adenylate + Diphosphate | cytosol | 2.7.7.58 | WP_082144423.1 | -
Enterochelin synthase | 3 (2,3-Dihydroxybenzoyl)adenylate + 3 L-seryl-AMP → 6 AMP + Enterochelin + 6 H+ | cytosol | - | - | -
3-methyl-2-oxobutanoate hydroxymethyltransferase | 3-Methyl-2-oxobutanoate + H2O + 5,10-Methylenetetrahydrofolate → 2-Dehydropantoate + 5,6,7,8-Tetrahydrofolate | cytosol | 2.1.2.11 | WP_048741772.1 | -
2-dehydropantoate 2-reductase | 2-Dehydropantoate + H+ + Nicotinamide adenine dinucleotide phosphate - reduced → Nicotinamide adenine dinucleotide phosphate + (R)-Pantoate | cytosol | 1.1.1.169 | - | -
NAD diphosphatase | H2O + Nicotinamide adenine dinucleotide → AMP + 2 H+ + NMN | cytosol | 3.6.1.9 | WP_082144440.1 | -
NMN nucleosidase | H2O + NMN → H+ + Nicotinamide + Alpha-D-Ribose 5-phosphate | cytosol | 3.2.2.14 | - | -
Nicotinamidase | H2O + Nicotinamide → Nicotinate + Ammonium | cytosol | 3.5.1.19 | WP_082144404.1 | -
Nicotinic acid mononucleotide pyrophosphorylase | ATP + H2O + Nicotinate + 5-Phospho-alpha-D-ribose 1-diphosphate → ADP + Nicotinate D-ribonucleotide + Phosphate + Diphosphate | cytosol | 6.3.4.21 | WP_048739346.1 | -
NAD kinase | ATP + Nicotinamide adenine dinucleotide → ADP + H+ + Nicotinamide adenine dinucleotide phosphate | cytosol | 2.7.1.23 | WP_048743063.1 | -
NAD synthase (nh3) | ATP + Deamino-NAD+ + Ammonium → AMP + H+ + Nicotinamide adenine dinucleotide + Diphosphate | cytosol | 6.3.1.5 | WP_048739314.1 | -
Ribosylnicotinamide kinase | ATP + N Ribosylnicotinamide C11H15N2O5 → ADP + H+ + NMN | cytosol | 2.7.1.22 | WP_048743568.1 | -
(L-seryl)adenylate synthase | ATP + H+ + L-Serine ⇌ Diphosphate + L-seryl-AMP | cytosol | - | WP_082144270.1 | -
Pyridoxine 5-phosphate phosphatase | H2O + Pyridoxine 5'-phosphate → Phosphate + Pyridoxine | cytosol | 3.1.3.74 | WP_048739873.1 | -
Pyridoxine kinase | ATP + Pyridoxine → ADP + H+ + Pyridoxine 5'-phosphate | cytosol | 2.7.1.35 | - | -

Genes: WP_048740636.1, WP_048742534.1, WP_048743739.1, WP_048740564.1, WP_082144339.1, WP_048743097.1, WP_048743803.1, WP_048739834.1, WP_082144634.1, WP_048744501.1, WP_048744020.1, WP_082144342.1, WP_082144363.1, WP_048739384.1, WP_082144423.1, WP_048740350.1, WP_048739415.1, WP_048740024.1, WP_048739827.1, WP_048743702.1, WP_048739826.1, WP_048742952.1, WP_048744578.1, WP_048742057.1, WP_048744291.1, WP_053088086.1, WP_082144226.1, WP_048742689.1, WP_065421587.1, WP_082144432.1, WP_082144624.1, WP_048744000.1, WP_048743818.1, WP_048743940.1, WP_048740038.1, WP_053088166.1, WP_048743617.1, WP_048739279.1, WP_048741817.1, WP_048743756.1, WP_065421589.1, WP_048740002.1, WP_053088044.1, WP_048743486.1, WP_048741397.1, WP_048744012.1, WP_048739824.1, WP_048743768.1, WP_048744510.1, WP_048740224.1, WP_065421472.1, WP_048742342.1, WP_053088104.1, WP_048741261.1, WP_048744003.1, WP_048744073.1, WP_048744072.1, WP_048741772.1, WP_082144440.1, WP_048743063.1, WP_048739314.1, WP_048739346.1, WP_082144404.1, WP_048744489.1, WP_048740031.1, WP_048740042.1, WP_048740774.1, WP_082144279.1, WP_082144260.1, WP_048739873.1, WP_048741403.1, WP_048739996.1, WP_048743714.1, WP_048743812.1, WP_082144466.1, WP_048742379.1, WP_082144635.1, WP_048743912.1, WP_048743695.1, WP_048743700.1, WP_048743568.1, WP_082144270.1, WP_048744024.1, WP_048742780.1, WP_082144277.1, WP_048740033.1, WP_048739775.1, WP_048739777.1, WP_048742371.1, WP_048739773.1, WP_082144274.1, WP_048743813.1